# Triacylglycerol Degradation TG(18:3(9Z,12Z,15Z)/18:3(6Z,9Z,12Z)/18:1(9Z)) (SMP0013391, PW014255)

Organism: Arabidopsis thaliana
Category: Metabolite Pathway / Metabolic

## Summary
In higher plants, the primary seed storage reserve is triacylglycerol rather than carbohydrates. Thus, triacylglycerol degradation is an important pathway from which plants obtain energy for growth. First, triacylglycerol lipase, an enzyme localized to the oil body (storage vacuole) membrane, catalyzes the conversion of a triglyceride into a 1,2-diglyceride. Second, the predicted enzyme diglyceride lipase (coloured orange in the image) is theorized to catalyze the conversion of a 1,2-diglyceride iinto a 2-acylglycerol. Third, a 2-acylglycerol is spontaneously converted into a 1-monoglyceride. Fourth, acylhydrolase catalyzes the conversion of a 1-monoglyceride into glycerol. Fifth, glycerol kinase catalyzes the conversion of glycerol into glycerol 3-phosphate. Sixth, glycerol-3-phosphate dehydrogenase (coloured dark green in the image), localized to the mitochondrial inner membrane, catalyzes the conversion of glycerol 3-phosphate into glycerone phosphate.

## Proteins
glycerol kinase (NHO1, Q9M8L4); acylhydrolase (DSEL, O49523); glycerol 3-phosphate transporter (?, Z0Z000); glycerol-3-phosphate dehydrogenase (SDP6, Q9SS48); diglyceride lipase (?, Z0Z000); triacylglycerol lipase (SDP1, Q9LZA6)

## Metabolites
Adenosine diphosphate; Adenosine triphosphate; Alpha-Linolenic acid; DG(18:3(9Z,12Z,15Z)/18:3(6Z,9Z,12Z)/0:0); Gamma-Linolenic acid; Glycerol; Glycerol 3-phosphate; Glycerone phosphate; Hydrogen Ion; MG(0:0/18:3(6Z,9Z,12Z)/0:0); MG(18:3(6Z,9Z,12Z)/0:0/0:0); Oleic acid; TG(18:3(9Z,12Z,15Z)/18:3(6Z,9Z,12Z)/18:1(9Z)); Water; an electron-transfer quinone; electron-transfer quinol

## Reactions
1. Water + TG(18:3(9Z,12Z,15Z)/18:3(6Z,9Z,12Z)/18:1(9Z)) => Oleic acid + Hydrogen Ion + DG(18:3(9Z,12Z,15Z)/18:3(6Z,9Z,12Z)/0:0); catalysed by triacylglycerol lipase (SDP1); EC 3.1.1.3
2. Water + DG(18:3(9Z,12Z,15Z)/18:3(6Z,9Z,12Z)/0:0) => MG(0:0/18:3(6Z,9Z,12Z)/0:0) + Alpha-Linolenic acid + Hydrogen Ion; catalysed by diglyceride lipase (?); EC 3.1.1.34/3.1.1.79
3. MG(0:0/18:3(6Z,9Z,12Z)/0:0) => MG(18:3(6Z,9Z,12Z)/0:0/0:0); spontaneous
4. Water + MG(18:3(6Z,9Z,12Z)/0:0/0:0) => Glycerol + Gamma-Linolenic acid + Hydrogen Ion; catalysed by acylhydrolase (DSEL); EC 3.1.1.23
5. Glycerol + Adenosine triphosphate <=> Adenosine diphosphate + Hydrogen Ion + Glycerol 3-phosphate; catalysed by glycerol kinase (NHO1); EC 2.7.1.30
6. Transport: Glycerol 3-phosphate [Cytosol] => Glycerol 3-phosphate [Mitochondrial Inner Membrane]; transporter: glycerol 3-phosphate transporter (?)
7. Glycerol 3-phosphate + an electron-transfer quinone => Glycerone phosphate + electron-transfer quinol; catalysed by glycerol-3-phosphate dehydrogenase (SDP6); EC 1.1.5.3

## Linked pathways
diacylglycerol and triacylglycerol biosynthesis via TG(18:3(9Z,12Z,15Z)/18:3(6Z,9Z,12Z)/18:1(9Z))

## References
PMID 22303259, PMID 21477884, PMID 14756771, PMID 12586344, PMID 11130712, PMID 27862469, PMID 11130713